# Citrate cycle (TCA cycle) - Lacticaseibacillus paracasei LC2W
KEGG pathway lce00020
Organism: Lacticaseibacillus paracasei LC2W (Prokaryotes > Bacteria > Bacilli > Lacticaseibacillus)
Genes are placed on KEGG's reference pathway by orthology. The organism may not use every step.
Class: Metabolism > Carbohydrate metabolism

Pyruvate oxidation, pyruvate => acetyl-CoA (module M00307, complete in this genome)
1) Pyruvate + Thiamin diphosphate => 2-(alpha-Hydroxyethyl)thiamine diphosphate. Pyruvate + Thiamin diphosphate <=> 2-(alpha-Hydroxyethyl)thiamine diphosphate + CO2 (R00014, EC 1.2.4.1). Catalysed by pyruvate dehydrogenase E1 component subunit alpha: pdhA2 (LC2W_1478); pyruvate dehydrogenase E1 component subunit beta: LC2W_1479.
2) 2-(alpha-Hydroxyethyl)thiamine diphosphate + Enzyme N6-(lipoyl)lysine <=> [Dihydrolipoyllysine-residue acetyltransferase] S-acetyldihydrolipoyllysine + Thiamin diphosphate (R03270, EC 1.2.4.1). Catalysed by pyruvate dehydrogenase E1 component subunit alpha: pdhA2; pyruvate dehydrogenase E1 component subunit beta: LC2W_1479.
3) [Dihydrolipoyllysine-residue acetyltransferase] S-acetyldihydrolipoyllysine <=> Acetyl-CoA + Enzyme N6-(dihydrolipoyl)lysine. Acetyl-CoA + Enzyme N6-(dihydrolipoyl)lysine <=> CoA + [Dihydrolipoyllysine-residue acetyltransferase] S-acetyldihydrolipoyllysine (R02569, EC 2.3.1.12). Catalysed by pyruvate dehydrogenase E2 component (dihydrolipoyllysine-residue acetyltransferase): LC2W_1480.
* Alternative to steps 1-3: Pyruvate => Acetyl-CoA. Pyruvate + CoA + NAD+ <=> Acetyl-CoA + CO2 + NADH + H+ (R00209, EC 1.2.1.104). Catalysed by pyruvate dehydrogenase E1 component subunit alpha: pdhA2; pyruvate dehydrogenase E1 component subunit beta: LC2W_1479; dihydrolipoyl dehydrogenase: LC2W_1481, LC2W_1616; pyruvate dehydrogenase E2 component (dihydrolipoyllysine-residue acetyltransferase): LC2W_1480.
4) Enzyme N6-(dihydrolipoyl)lysine <=> Enzyme N6-(lipoyl)lysine. Enzyme N6-(dihydrolipoyl)lysine + NAD+ <=> Enzyme N6-(lipoyl)lysine + NADH + H+ (R07618, EC 1.8.1.4). Catalysed by dihydrolipoyl dehydrogenase: LC2W_1481, LC2W_1616.

Further reactions
* Fumarate <=> (S)-Malate. (S)-Malate <=> Fumarate + H2O (R01082, EC 4.2.1.2). Catalysed by fumarate hydratase, class II: LC2W_2571.
* Oxaloacetate => Phosphoenolpyruvate. ATP + Oxaloacetate <=> ADP + Phosphoenolpyruvate + CO2 (R00341, EC 4.1.1.49). Catalysed by phosphoenolpyruvate carboxykinase (ATP): LC2W_1997.
* Pyruvate => Oxaloacetate. ATP + Pyruvate + HCO3- <=> ADP + Orthophosphate + Oxaloacetate (R00344, EC 6.4.1.1). Catalysed by pyruvate carboxylase: LC2W_1487.

Modules complete in this genome
* Gluconeogenesis, oxaloacetate => fructose-6P (M00003)
* Pyruvate oxidation, pyruvate => acetyl-CoA (M00307)
